One subsystem of 203.100 (emmamglass/PATHGENN), a genome-scale metabolic model of Campylobacter rectus: 8 reactions and 11 genes.
The model file names no subsystems; reactions are grouped by the subsystem or pathway that their identifiers have in BiGG, VMH, KEGG or MetaCyc, so a group may be only a fragment of its pathway.
The model names genes by KEGG entries, such as crx:CRECT_0129. These are probably homologs, not this organism's own genes.

1. Hydroxymethylpyrimidine Kinase (Phosphorylating), EC 2.7.1.49
   Toxopyrimidine + ATP <=> ADP + H+ + 4-Amino-5-phosphomethyl-2-methylpyrimidine  (cytosol)
   Genes: crx:CRECT_0129 or crx:CRECT_0582 or crx:CRECT_2000

2. Hydroxymethylpyrimidine Phosphokinase, EC 2.7.4.7
   ATP + 4-Amino-5-phosphomethyl-2-methylpyrimidine <=> ADP + 4-Amino-2-methyl-5-diphosphomethylpyrimidine  (cytosol)
   Genes: crx:CRECT_0129 or crx:CRECT_0582 or crx:CRECT_2000

3. Tmp-Ppase, EC 2.5.1.3
   4-Methyl-5--2-phosphoethyl-thiazole + H+ + 4-Amino-2-methyl-5-diphosphomethylpyrimidine <=> Thiamine phosphate + PPi  (cytosol)
   Genes: crx:CRECT_0581 or chy:CHY_0746 or tco:Theco_1139

4. ATP:thiamin-phosphate phosphotransferase, EC 2.7.4.16
   ATP + Thiamine phosphate => TPP + ADP  (cytosol)
   Genes: crx:CRECT_1024

5. Thiamin Diphosphate Phosphohydrolase, EC 3.6.1.15
   H2O + TPP <=> Phosphate + H+ + Thiamine phosphate  (cytosol)
   Genes: psuu:Psuf_007680

6. Rxnqt-4191.D, EC 3.1.3.-, 3.1.3.100, 3.1.3.2
   H2O + Thiamine phosphate => Thiamin + Phosphate + H+  (cytosol)
   Genes: llm:llmg_1854 or psuu:Psuf_007680

7. 2-(2-carboxy-4-methylthiazol-5-yl)ethyl phosphate isomerase, EC 5.3.99.10
   (2R,5Z)-4-methyl-5-[2-(phosphonatooxy)ethylidene]-2,5-dihydro-1,3-thiazole-2-carboxylate => 2-(2-Carboxy-4-methylthiazol-5-yl)ethyl phosphate  (cytosol)
   Genes: crx:CRECT_1046

8. 1-Deoxy-D-Xylulose-5-Phosphate Synthase, EC 2.2.1.7
   Pyruvate + H+ + Glyceraldehyde3-phosphate => CO2 + 1-deoxy-D-xylulose5-phosphate  (cytosol)
   Genes: crx:CRECT_2079

Subsystem: Thiamine metabolism